# Cardiolipin Biosynthesis CL(15:1(11Z)/15:1(9Z)/16:0/20:1(13Z)) (PW011939)

Organism: Saccharomyces cerevisiae S288C
Source: YMDB

## Reactions of these enzymes among the pathway's metabolites
1. PA(15:1(11Z)/15:1(9Z)) + Hydrogen Ion + Cytidine triphosphate => Pyrophosphate + CDP-DG(15:1(11Z)/15:1(9Z)); enzyme: Phosphatidate cytidylyltransferase (CDS1), Phosphatidate cytidylyltransferase, mitochondrial (TAM41)
2. CDP-DG(15:1(11Z)/15:1(9Z)) + Glycerol 3-phosphate => PGP(15:1(11Z)/15:1(9Z)) + Hydrogen Ion + Cytidine monophosphate; enzyme: CDP-diacylglycerol--glycerol-3-phosphate 3-phosphatidyltransferase (PGS1)
3. PGP(15:1(11Z)/15:1(9Z)) + Water => Phosphate + PG(15:1(11Z)/15:1(9Z)); enzyme: Phosphatidylglycerophosphatase GEP4, mitochondrial (GEP4)
4. PG(15:1(11Z)/15:1(9Z)) + CDP-DG(16:0/20:1(13Z)) => Cytidine monophosphate + Hydrogen Ion + CL(15:1(11Z)/15:1(9Z)/16:0/20:1(13Z)); enzyme: Cardiolipin synthase (CRD1)
5. CL(15:1(11Z)/15:1(9Z)/16:0/20:1(13Z)) => 1-MLCL(0:0/16:0/16:0/16:0); enzyme: Cld1p (N1P9W4)
6. 2-MLCL(16:0/16:0/16:0/0:0) => CL(15:1(11Z)/15:1(9Z)/16:0/20:1(13Z)); enzyme: Taz1p (N1NWI7)

## Proteins
Probable 1-acyl-sn-glycerol-3-phosphate acyltransferase (SLC1, YDL052C, P33333); Glycerol-3-phosphate O-acyltransferase 1 (GPT1, YBL011W, P32784); Glycerol-3-phosphate O-acyltransferase 2 (GPT2, YKR067W, P36148); Lysophospholipid acyltransferase (ALE1, YOR175C, Q08548); CDP-diacylglycerol--glycerol-3-phosphate 3-phosphatidyltransferase (PGS1, YCL004W, P25578); Phosphatidate cytidylyltransferase (CDS1, YBR029C, P38221); Cardiolipin synthase (CRD1, YDL142C, Q07560); Lipase 5 (TGL5, YOR081C, Q12043); Lipase 4 (TGL4, YKR089C, P36165); Phosphatidylglycerophosphatase GEP4, mitochondrial (GEP4, YHR100C, P38812); Taz1p (N1NWI7); Cld1p (N1P9W4); Mitochondrial distribution and morphology protein 35 (MDM35, YKL053C-A, O60200); Mitochondrial distribution and morphology protein 10 (MDM10, YAL010C, P18409); Maintenance of mitochondrial morphology protein 1 (MMM1, YLL006W, P41800); Mitochondrial distribution and morphology protein 34 (MDM34, YGL219C, P53083); Phosphatidate cytidylyltransferase, mitochondrial (TAM41, YGR046W, P53230); Protein UPS1, mitochondrial (UPS1, YLR193C, Q05776); Lysophosphatidic acid:oleoyl-CoA acyltransferase 1 (LOA1, YPR139C, Q06508); Mitochondrial distribution and morphology protein 12 (MDM12, YOL009C, Q92328)

## Metabolites
Coenzyme A; Glycerol 3-phosphate; Pyrophosphate; LPA(16:0/0:0); Cytidine triphosphate; Palmityl-CoA; Dihydroxyacetone phosphate; Cytidine monophosphate; NADPH; NADP; hexadec-2-enoyl-CoA; palmitoyl-CoA; hydron; water; phosphate; PA(16:0/16:1(9Z)); CL(15:1(11Z)/15:1(9Z)/16:0/20:1(13Z)); 1-MLCL(0:0/16:0/16:0/16:0); 2-MLCL(16:0/16:0/16:0/0:0); CDP-DG(15:1(11Z)/15:1(9Z)); CDP-DG(16:0/20:1(13Z)); PA(15:1(11Z)/15:1(9Z)); PGP(15:1(11Z)/15:1(9Z)); PG(15:1(11Z)/15:1(9Z)); Glycerone phosphate